Organism: Saccharomyces cerevisiae
Category: Metabolite Pathway / Metabolic

Summary:
Lysolipids such as lysophosphatidylethanolamine, lysophosphatidylcholine, lysophosphatidylserine and lysophosphatidylinositol get transported into the cell through a phospholipid ATPase. Once in the cytosol they are incorporated into the ER membrane through a Ale1p transport membrane where phosphatidylcholine is generated.

Reactions:
1. Adenosine triphosphate [Extracellular Space] + Water [Extracellular Space] + LysoPC(14:0/0:0) [Extracellular Space] + Adenosine triphosphate [Extracellular Space] + Water [Extracellular Space] + LysoPC(16:0/0:0) [Extracellular Space] + Adenosine triphosphate [Extracellular Space] + Water [Extracellular Space] + LysoPC(10:0) [Extracellular Space] + Adenosine triphosphate [Extracellular Space] + Water [Extracellular Space] + LysoPC(16:1(9Z)/0:0) [Extracellular Space] + Adenosine triphosphate [Extracellular Space] + Water [Extracellular Space] + LysoPC(18:0/0:0) [Extracellular Space] + Adenosine triphosphate [Extracellular Space] + Water [Extracellular Space] + LysoPC(18:1(9Z)/0:0) [Extracellular Space] + Adenosine triphosphate [Extracellular Space] + Water [Extracellular Space] + LysoPC(20:4(5Z,8Z,11Z,14Z)/0:0) [Extracellular Space] => Adenosine diphosphate [Cytosol] + Phosphate [Cytosol] + LysoPC(14:0/0:0) [Cytosol] + Adenosine diphosphate [Cytosol] + Phosphate [Cytosol] + LysoPC(16:0/0:0) [Cytosol] + Adenosine diphosphate [Cytosol] + Phosphate [Cytosol] + LysoPC(10:0) [Cytosol] + Adenosine diphosphate [Cytosol] + Phosphate [Cytosol] + LysoPC(16:1(9Z)/0:0) [Cytosol] + Adenosine diphosphate [Cytosol] + Phosphate [Cytosol] + LysoPC(18:0/0:0) [Cytosol] + Adenosine diphosphate [Cytosol] + Phosphate [Cytosol] + LysoPC(18:1(9Z)/0:0) [Cytosol] + Adenosine diphosphate [Cytosol] + Phosphate [Cytosol] + LysoPC(20:4(5Z,8Z,11Z,14Z)/0:0) [Cytosol]; enzyme: Phospholipid-transporting ATPase (DNF2, LEM3, DNF1) in Cell Membrane
2. Water + LysoPC(14:0/0:0) => a carboxylate + Glycerophosphocholine; enzyme: Lysophospholipase NTE1 (NTE1); EC 3.1.1.5
3. Water + Glycerophosphocholine => Hydrogen Ion + Choline + Glycerol 3-phosphate; enzyme: Glycerophosphodiester phosphodiesterase GDE1 (GDE1); EC 3.1.4.46
4. Choline + Adenosine triphosphate => Adenosine diphosphate + Hydrogen Ion + Phosphorylcholine; enzyme: Choline kinase (CKI1); EC 2.7.1.32
5. Cytidine triphosphate + Hydrogen Ion + Phosphorylcholine => CDP-Choline + Pyrophosphate; enzyme: Choline-phosphate cytidylyltransferase (PCT1); EC 2.7.7.15
6. DG(14:0/14:0/0:0) + CDP-Choline => Cytidine monophosphate + PC(18:2(9Z,11Z)/18:2(9Z,11Z)) + Hydrogen Ion; enzyme: diacylglycerol cholinephosphotransferase (CPT1)
7. LysoPC(14:0/0:0) => PC(18:2(9Z,11Z)/18:2(9Z,11Z)); enzyme: Ale1p acyltransferase
8. Adenosine triphosphate [Extracellular Space] + Water [Extracellular Space] + LysoPE(14:0/0:0) [Extracellular Space] + Adenosine triphosphate [Extracellular Space] + Water [Extracellular Space] + LysoPE(16:0/0:0) [Extracellular Space] + Adenosine triphosphate [Extracellular Space] + Water [Extracellular Space] + LysoPE(10:0/0:0) [Extracellular Space] + Adenosine triphosphate [Extracellular Space] + Water [Extracellular Space] + LysoPE(16:1(9Z)/0:0) [Extracellular Space] + Adenosine triphosphate [Extracellular Space] + Water [Extracellular Space] + LysoPE(18:0/0:0) [Extracellular Space] + Adenosine triphosphate [Extracellular Space] + Water [Extracellular Space] + LysoPE(18:1(9Z)/0:0) [Extracellular Space] + Adenosine triphosphate [Extracellular Space] + Water [Extracellular Space] + LysoPE(20:4(5Z,8Z,11Z,14Z)/0:0) [Extracellular Space] => Adenosine diphosphate [Cytosol] + Phosphate [Cytosol] + LysoPE(14:0/0:0) [Cytosol] + Adenosine diphosphate [Cytosol] + Phosphate [Cytosol] + LysoPE(16:0/0:0) [Cytosol] + Adenosine diphosphate [Cytosol] + Phosphate [Cytosol] + LysoPE(10:0/0:0) [Cytosol] + Adenosine diphosphate [Cytosol] + Phosphate [Cytosol] + LysoPE(16:1(9Z)/0:0) [Cytosol] + Adenosine diphosphate [Cytosol] + Phosphate [Cytosol] + LysoPE(18:0/0:0) [Cytosol] + Adenosine diphosphate [Cytosol] + Phosphate [Cytosol] + LysoPE(18:1(9Z)/0:0) [Cytosol] + Adenosine diphosphate [Cytosol] + Phosphate [Cytosol] + LysoPE(20:4(5Z,8Z,11Z,14Z)/0:0) [Cytosol]; enzyme: Phospholipid-transporting ATPase (DNF2, LEM3, DNF1) in Cell Membrane
9. LysoPE(14:0/0:0) => PE(18:2(9Z,11Z)/18:2(9Z,11Z)); enzyme: Ale1p acyltransferase; in Mitochondrial Inner Membrane
10. PE(18:2(9Z,11Z)/18:2(9Z,11Z)) + S-Adenosylmethionine => S-Adenosylhomocysteine + Hydrogen Ion + PE-NMe(18:2(9Z,11Z)/18:2(9Z,11Z)); enzyme: Phosphatidylethanolamine N-methyltransferase (CHO2); EC 2.1.1.17
11. PE-NMe(18:2(9Z,11Z)/18:2(9Z,11Z)) + S-Adenosylmethionine => PE-NMe2(18:2(9Z,11Z)/18:2(9Z,11Z)) + S-Adenosylhomocysteine + Hydrogen Ion; enzyme: Phosphatidyl-N-methylethanolamine N-methyltransferase (OPI3); EC 2.1.1.17,2.1.1.71
12. PE-NMe2(18:2(9Z,11Z)/18:2(9Z,11Z)) + S-Adenosylmethionine => S-Adenosylhomocysteine + PC(18:2(9Z,11Z)/18:2(9Z,11Z)) + Hydrogen Ion; enzyme: Phosphatidyl-N-methylethanolamine N-methyltransferase (OPI3)
13. Adenosine triphosphate + Water + Lyso-PI(0:0/18:2(9Z,11Z)) => Adenosine diphosphate + Phosphate + Lyso-PI(0:0/18:2(9Z,11Z)); enzyme: Phospholipid-transporting ATPase (DNF2, LEM3, DNF1); in Cell Membrane
14. Lyso-PI(0:0/18:2(9Z,11Z)) => PI(14:0/14:0); enzyme: Ale1p acyltransferase; in Endoplasmic Reticulum Membrane
15. Adenosine triphosphate + Water + Lyso-PS(0:0/18:2(9Z,11Z)) => Adenosine diphosphate + Phosphate + Lyso-PS(0:0/18:2(9Z,11Z)); enzyme: Phospholipid-transporting ATPase (DNF2, LEM3, DNF1); in Cell Membrane
16. Lyso-PS(0:0/18:2(9Z,11Z)) => PS(14:0/14:0); enzyme: Ale1p acyltransferase; in Endoplasmic Reticulum Membrane
17. Lyso-PI(18:2(9Z,11Z)/0:0) + Adenosine triphosphate + Water => Adenosine diphosphate + Phosphate + Lyso-PI(18:2(9Z,11Z)/0:0); enzyme: Phospholipid-transporting ATPase (DNF2, LEM3, DNF1); in Cell Membrane
18. Lyso-PI(18:2(9Z,11Z)/0:0) => PI(14:0/14:0); enzyme: Ale1p acyltransferase; in Endoplasmic Reticulum Membrane
19. Lyso-PS(18:2(9Z,11Z)/0:0) + Adenosine triphosphate + Water => Adenosine diphosphate + Phosphate + Lyso-PS(18:2(9Z,11Z)/0:0); enzyme: Phospholipid-transporting ATPase (DNF2, LEM3, DNF1); in Cell Membrane
20. 2 Lyso-PS(18:2(9Z,11Z)/0:0) => PS(14:0/14:0); enzyme: Ale1p acyltransferase; in Endoplasmic Reticulum

Proteins:
Phosphatidyl-N-methylethanolamine N-methyltransferase (OPI3, P05375); Phosphatidylethanolamine N-methyltransferase (CHO2, P05374); Glycerophosphodiester phosphodiesterase GDE1 (GDE1, Q02979); Phospholipid-transporting ATPase DNF2 (DNF2, Q12675); Phospholipid-transporting ATPase DNF1 (DNF1, P32660); Ale1p acyltransferase; Alkylphosphocholine resistance protein LEM3 (LEM3, P42838); diacylglycerol cholinephosphotransferase (CPT1, P17898); Lysophospholipase NTE1 (NTE1, Q04958); Choline kinase (CKI1, P20485); Choline-phosphate cytidylyltransferase (PCT1, P13259)

Metabolites:
Adenosine diphosphate; Adenosine triphosphate; CDP-Choline; Choline; Cytidine monophosphate; Cytidine triphosphate; DG(14:0/14:0/0:0); Glycerol 3-phosphate; Glycerophosphocholine; Hydrogen Ion; Lyso-PI(0:0/18:2(9Z,11Z)); Lyso-PI(18:2(9Z,11Z)/0:0); Lyso-PS(0:0/18:2(9Z,11Z)); Lyso-PS(18:2(9Z,11Z)/0:0); LysoPC(14:0/0:0); LysoPE(14:0/0:0); PC(18:2(9Z,11Z)/18:2(9Z,11Z)); PE(18:2(9Z,11Z)/18:2(9Z,11Z)); PE-NMe(18:2(9Z,11Z)/18:2(9Z,11Z)); PE-NMe2(18:2(9Z,11Z)/18:2(9Z,11Z)); PI(14:0/14:0); PS(14:0/14:0); Phosphate; Phosphorylcholine; Pyrophosphate; S-Adenosylhomocysteine; S-Adenosylmethionine; Water; a carboxylate

References:
PMID 17951629, PMID 9169872, PMID 24374639, PMID 16847258, PMID 9169873, PMID 14562106, PMID 14562095, PMID 9169875, PMID 2536698, PMID 9169871

Pathway: Lysolipid Incorporation into ER PC(18:2(9Z,11Z)/18:2(9Z,11Z)) (SMP0002519, PW002789)